One subsystem of Path2Models BMID000000140832, a genome-scale metabolic model of Dinoroseobacter shibae (strain DFL 12): 48 reactions and 45 genes.
The model assigns no subsystems; reactions are grouped by the KEGG pathway of their KEGG reaction, so a group may be only a fragment of its pathway. Arrows are two-way because the pipeline did not curate directions.

1. L-Glutamate:ammonia ligase (ADP-forming), EC 6.3.1.2
   H(+) + L-glutamine zwitterion + ADP + phosphate <-> NH4(+) + ATP + L-glutamate  (intracellular)
   Genes: Dshi_1839 or Dshi_1867 or Dshi_2226

2. L-Glutamate:NADP+ oxidoreductase (deaminating), EC 1.4.1.13, 1.4.1.2, 1.4.1.3, 1.4.1.4
   H2O + NADP(+) + L-glutamate <-> H(+) + NH4(+) + 2-oxoglutarate + NADPH  (intracellular)
   Genes: Dshi_3841 or Dshi_0001 or Dshi_0002 or Dshi_0762 or Dshi_1362

3. N2-Acetyl-L-ornithine:2-oxoglutarate aminotransferase, EC 2.6.1.11
   2-oxoglutarate + N(2)-acetyl-L-ornithine zwitterion <-> 2-acetamido-5-oxopentanoate + L-glutamate  (intracellular)
   Genes: Dshi_0798

4. N-acetyl-L-glutamate-5-semialdehyde:NADP+ 5-oxidoreductase (phosphrylating), EC 1.2.1.38
   H(+) + N-acetyl-L-gamma-glutamyl phosphate(3-) + NADPH <-> 2-acetamido-5-oxopentanoate + NADP(+) + phosphate  (intracellular)
   Genes: Dshi_1759

5. (S)-1-pyrroline-5-carboxylate:NADP+ oxidoreductase, EC 1.5.1.12
   2 H2O + (S)-1-pyrroline-5-carboxylate + NADP(+) <-> H(+) + NADPH + L-glutamate  (intracellular)
   Genes: Dshi_2311

6. (S)-1-pyrroline-5-carboxylate:NAD+ oxidoreductase, EC 1.5.1.-, 1.5.1.12
   2 H2O + (S)-1-pyrroline-5-carboxylate + NAD(+) <-> H(+) + NADH(2-) + L-glutamate  (intracellular)
   Genes: Dshi_2311

7. acetyl-CoA:L-glutamate N-acetyltransferase, EC 2.1.4.1, 2.3.1.1
   H(+) + CoA + N-acetyl-L-glutamate(2-) <-> acetyl-CoA(4-) + L-glutamate  (intracellular)
   Genes: Dshi_3565

8. N2-Acetyl-L-ornithine:L-glutamate N-acetyltransferase, EC 2.3.1.35
   L-ornithinium(1+) + N-acetyl-L-glutamate(2-) <-> N(2)-acetyl-L-ornithine zwitterion + L-glutamate  (intracellular)
   Genes: Dshi_3565

9. N2-Acetyl-L-ornithine amidohydrolase, EC 3.5.1.14, 3.5.1.16
   H2O + N(2)-acetyl-L-ornithine zwitterion <-> L-ornithinium(1+) + acetate  (intracellular)
   Genes: Dshi_3565

10. Carbamoyl-phosphate:L-ornithine carbamoyltransferase, EC 2.1.3.3
   H(+) + L-citrulline zwitterion + phosphate <-> L-ornithinium(1+) + carbamoyl phosphate(2-)  (intracellular)
   Genes: Dshi_0433

11. L-Arginine amidinohydrolase, EC 3.5.3.1
   H2O + L-argininium(1+) <-> L-ornithinium(1+) + urea  (intracellular)
   Genes: Dshi_2309

12. L-ornithine carboxy-lyase (putrescine-forming), EC 4.1.1.17
   H(+) + L-ornithinium(1+) <-> putrescine + CO(2)  (intracellular)
   Genes: Dshi_1375

13. Urea amidohydrolase, EC 3.5.1.5
   2 H(+) + urea + H2O <-> CO(2) + 2 NH4(+)  (intracellular)
   Genes: Dshi_2365 or Dshi_2368 or Dshi_2369

14. ATP:carbamate phosphotransferase, EC 2.7.2.2
   2 H(+) + carbamoyl phosphate(2-) + ADP <-> CO(2) + NH4(+) + ATP  (intracellular)
   Genes: Dshi_0434

15. Carbon-dioxide:ammonia ligase (ADP-forming,carbamate-phosphorylating), EC 6.3.4.16
   3 H(+) + carbamoyl phosphate(2-) + 2 ADP + phosphate <-> CO(2) + NH4(+) + H2O + 2 ATP  (intracellular)
   Genes: Dshi_0434

16. R07415, EC 1.4.3.-
   gamma-L-glutamylputrescinium(1+) + H2O + dioxygen <-> gamma-glutamyl-gamma-aminobutyraldehyde + NH4(+) + hydrogen peroxide  (intracellular)
   Genes: Dshi_2227

17. L-Arginine iminohydrolase, EC 3.5.3.15, 3.5.3.6
   H2O + L-argininium(1+) <-> NH4(+) + L-citrulline zwitterion  (intracellular)
   Genes: Dshi_0432

18. L-Citrulline:L-aspartate ligase (AMP-forming), EC 6.3.4.5
   H(+) + diphosphate(3-) + AMP + (N(omega)-L-arginino)succinate(1-) <-> L-citrulline zwitterion + ATP + L-aspartate(1-)  (intracellular)
   Genes: Dshi_3472

19. L-Arginine,NADPH:oxygen oxidoreductase (nitric-oxide-forming), EC 1.14.13.165, 1.14.13.39
   4 H2O + 2 L-citrulline zwitterion + 2 nitric oxide + 3 NADP(+) <-> H(+) + 4 dioxygen + 3 NADPH + 2 L-argininium(1+)  (intracellular)
   Genes: Dshi_0432

20. 2-(Nomega-L-arginino)succinate arginine-lyase (fumarate-forming), EC 4.3.2.1
   L-argininium(1+) + fumarate(2-) <-> (N(omega)-L-arginino)succinate(1-)  (intracellular)
   Genes: Dshi_3062

21. L-ornithine ammonia-lyase (cyclizing; L-proline-forming), EC 4.3.1.12
   L-ornithinium(1+) <-> L-proline + NH4(+)  (intracellular)
   Genes: Dshi_0890 or Dshi_2310

22. Creatinine iminohydrolase, EC 3.5.4.1, 3.5.4.21
   H(+) + creatinine + H2O <-> NH4(+) + N-methylhydantoin  (intracellular)
   Genes: Dshi_1381 or Dshi_1943

23. N-Methylimidazolidine-2,4-dione amidohydrolase (ATP-hydrolysing), EC 3.5.2.14
   2 H(+) + N-carbamoylsarcosinate + ADP + phosphate <-> N-methylhydantoin + 2 H2O + ATP  (intracellular)
   Genes: Dshi_0691 or Dshi_0692

24. L-glutamate:NAD+ oxidoreductase (deaminating), EC 1.4.1.2, 1.4.1.3, 1.4.1.4
   H2O + NAD(+) + L-glutamate <-> H(+) + NADH(2-) + NH4(+) + 2-oxoglutarate  (intracellular)
   Genes: Dshi_3841 or Dshi_0001 or Dshi_0002 or Dshi_0762 or Dshi_1362

25. L-erythro-4-hydroxyglutamate:2-oxoglutarate aminotransferase, EC 2.6.1.1, 2.6.1.23
   2-oxoglutarate + 4-hydroxy-L-glutamate(1-) <-> L-glutamate + D-4-hydroxy-2-oxoglutarate  (intracellular)
   Genes: Dshi_0762 or Dshi_3150

26. D-Aspartate:2-oxoglutarate aminotransferase, EC 2.6.1.21
   4-hydroxy-L-glutamate(1-) + oxaloacetate <-> D-4-hydroxy-2-oxoglutarate + D-aspartate(1-)  (intracellular)
   Genes: Dshi_3150 or Dshi_0762

27. D-4-Hydroxy-2-oxoglutarate glyoxylate-lyase, EC 4.1.1.3, 4.1.2.14, 4.1.3.16
   pyruvate + glyoxylate <-> D-4-hydroxy-2-oxoglutarate  (intracellular)
   Genes: Dshi_1768

28. L-Glutamate 5-semialdehyde:NAD+ oxidoreductase, EC 1.5.1.12
   H2O + L-glutamic 5-semialdehyde zwitterion + NAD(+) <-> 2 H(+) + NADH(2-) + L-glutamate  (intracellular)
   Genes: Dshi_2311

29. ATP:L-glutamate 5-phosphotransferase, EC 2.7.2.11
   ATP + L-glutamate <-> L-gamma-glutamyl phosphate(2-) + ADP  (intracellular)
   Genes: Dshi_1467

30. L-glutamate-5-semialdehyde:NADP+ 5-oxidoreductase (phosphorylating), EC 1.2.1.41
   H(+) + L-gamma-glutamyl phosphate(2-) + NADPH <-> L-glutamic 5-semialdehyde zwitterion + NADP(+) + phosphate  (intracellular)
   Genes: Dshi_1469

31. L-Proline:NADP+ 5-oxidoreductase, EC 1.5.1.2
   2 H(+) + (S)-1-pyrroline-5-carboxylate + NADPH <-> L-proline + NADP(+)  (intracellular)
   Genes: Dshi_2645 or Dshi_2311

32. trans-4-Hydroxy-L-proline:NADP+ 5-oxidoreductase, EC 1.5.1.12, 1.5.1.2
   H(+) + H(+) + NADPH + 1-pyrroline-3-hydroxy-5-carboxylate <-> NADP(+) + trans-4-hydroxy-L-proline zwitterion  (intracellular)
   Genes: Dshi_2645

33. trans-4-Hydroxy-L-proline:NAD+ 5-oxidoreductase, EC 1.5.1.12, 1.5.1.2
   H(+) + H(+) + NADH(2-) + 1-pyrroline-3-hydroxy-5-carboxylate <-> NAD(+) + trans-4-hydroxy-L-proline zwitterion  (intracellular)
   Genes: Dshi_2645

34. trans-4-Hydroxy-L-proline:(acceptor) oxidoreductase, EC 1.5.-.-, 1.5.1.12, 1.5.99.8
   H(+) + FADH2 + 1-pyrroline-3-hydroxy-5-carboxylate <-> trans-4-hydroxy-L-proline zwitterion + FAD  (intracellular)
   Genes: Dshi_2645

35. L-Proline:NAD+ 5-oxidoreductase, EC 1.5.1.2, 1.5.99.8
   H(+) + H(+) + NADH(2-) + (S)-1-pyrroline-5-carboxylate <-> L-proline + NAD(+)  (intracellular)
   Genes: Dshi_2645 or Dshi_2311

36. L-1-Pyrroline-3-hydroxy-5-carboxylate:NAD+ oxidoreductase, EC 1.5.1.-, 1.5.1.12
   2 H2O + NAD(+) + 1-pyrroline-3-hydroxy-5-carboxylate <-> H(+) + NADH(2-) + 4-hydroxy-L-glutamate(1-)  (intracellular)
   Genes: Dshi_2311

37. L-1-Pyrroline-3-hydroxy-5-carboxylate:NADP+ oxidoreductase, EC 1.5.1.12
   2 H2O + NADP(+) + 1-pyrroline-3-hydroxy-5-carboxylate <-> H(+) + 4-hydroxy-L-glutamate(1-) + NADPH  (intracellular)
   Genes: Dshi_2311

38. L-erythro-4-Hydroxyglutamate:NAD+ oxidoreductase, EC 1.5.1.12, 1.5.99.8
   H2O + L-4-hydroxyglutamate semialdehyde + NAD(+) <-> 2 H(+) + NADH(2-) + 4-hydroxy-L-glutamate(1-)  (intracellular)
   Genes: Dshi_2311

39. 4-aminobutanal:NAD+ 1-oxidoreductase, EC 1.2.1.-, 1.2.1.19, 1.2.1.3
   H2O + 4-ammoniobutanal + NAD(+) <-> 2 H(+) + NADH(2-) + 4-aminobutanoate  (intracellular)
   Genes: Dshi_0577 or Dshi_1095 or Dshi_1430 or Dshi_3017 or Dshi_3021

40. 4-Aminobutyraldehyde:NAD+ oxidoreductase, EC 1.2.1.3
   H2O + 4-ammoniobutanal + NADP(+) <-> 2 H(+) + 4-aminobutanoate + NADPH  (intracellular)
   Genes: Dshi_0577 or Dshi_1095 or Dshi_1430 or Dshi_3017 or Dshi_3021

41. N4-Acetylaminobutanal:NAD+ oxidoreductase, EC 1.2.1.3
   2 H(+) + NADH(2-) + 4-acetamidobutanoate <-> 4-acetamidobutanal + H2O + NAD(+)  (intracellular)
   Genes: Dshi_0577 or Dshi_1095 or Dshi_1430 or Dshi_3017 or Dshi_3021

42. L-proline:(acceptor) oxidoreductase, EC 1.5.99.8
   H(+) + AH2 + (S)-1-pyrroline-5-carboxylate <-> L-proline + an oxidized electron acceptor  (intracellular)
   Genes: Dshi_2311 or Dshi_2645

43. R00135, EC 3.4.11.5
   H2O + a peptide <-> L-proline + a peptide  (intracellular)
   Genes: Dshi_3551

44. L-Glutamine amidohydrolase, EC 1.4.1.13, 1.4.7.1, 3.5.1.2, 3.5.1.38, 4.3.3.6, 6.3.5.4, 6.3.5.5
   H2O + L-glutamine zwitterion <-> NH4(+) + L-glutamate  (intracellular)
   Genes: Dshi_1839 or Dshi_1867 or Dshi_2226

45. Agmatine amidinohydrolase, EC 3.5.3.11
   H2O + agmatinium(2+) <-> urea + putrescine  (intracellular)
   Genes: Dshi_1735

46. Creatine amidinohydrolase, EC 3.5.3.3
   H2O + creatine zwitterion <-> urea + sarcosine  (intracellular)
   Genes: Dshi_2126

47. ATP:N-acetyl-L-glutamate 5-phosphotransferase, EC 2.7.2.8
   ATP + N-acetyl-L-glutamate(2-) <-> N-acetyl-L-gamma-glutamyl phosphate(3-) + ADP  (intracellular)
   Genes: Dshi_0324

48. Creatinine amidohydrolase, EC 3.5.2.10
   creatinine + H2O <-> creatine zwitterion  (intracellular)
   Genes: Dshi_1376 or Dshi_2124

Genes: Dshi_2365, Dshi_2368, Dshi_2369, Dshi_0434, Dshi_3472, Dshi_3062, Dshi_3841, Dshi_0001, Dshi_0002, Dshi_0762, Dshi_1362, Dshi_1839, Dshi_1867, Dshi_2226, Dshi_2311, Dshi_2126, Dshi_0433, Dshi_2309, Dshi_3565, Dshi_0324, Dshi_1759, Dshi_0798, Dshi_2645, Dshi_3551, Dshi_3150, Dshi_1768, Dshi_0691, Dshi_0692, Dshi_1735, Dshi_1375, Dshi_1467, Dshi_1469, Dshi_2227, Dshi_0577, Dshi_1095, Dshi_1430, Dshi_3017, Dshi_3021, Dshi_0432, Dshi_0890, Dshi_2310, Dshi_1376, Dshi_2124, Dshi_1381, Dshi_1943

Subsystem: Arginine and proline metabolism